Phosphatidylethanolamine in an organism or community that the file does not name
Subsystem of Result_A_niger_iMA871 (ankueken/SCC), a genome-scale metabolic model of an organism or community that the file does not name. It holds 9 reactions and 10 genes.

1. Glycerol-3-phosphate acyltransferase
   0.011 Tetradecenoyl-[acp] + Glycerol 3-phosphate + 0.282 Octadecadienoyl-[acp] + 0.041 Heptadecanoyl-[acp] + 0.015 Tetradecanoyl-[acp] + 0.046 Hexadecenoyl-[acp] + 0.001 Pentadecanoyl-[acp] + 0.24 Hexadecanoyl-[acp] + 0.093 Octadecanoyl-[acp] + 0.002 Eicosanoyl-[acp] + 0.065 Octadecatrienoyl-[acp] + 0.03 Dodecanoyl-[acp] + 0.135 Octadecenoyl-[acp] + 0.039 Hexadecadienoyl-[acp] -> 1-acyl-sn-glycerol-3-phosphate used for phosphatidylethanolamine + Acyl-carrier protein
   Genes: g188006

2. 1-acylglycerol-3-phosphate acyltransferase
   1-acyl-sn-glycerol-3-phosphate used for phosphatidylethanolamine + 0.011 Tetradecenoyl-[acp] + 0.282 Octadecadienoyl-[acp] + 0.041 Heptadecanoyl-[acp] + 0.015 Tetradecanoyl-[acp] + 0.046 Hexadecenoyl-[acp] + 0.001 Pentadecanoyl-[acp] + 0.24 Hexadecanoyl-[acp] + 0.093 Octadecanoyl-[acp] + 0.002 Eicosanoyl-[acp] + 0.065 Octadecatrienoyl-[acp] + 0.03 Dodecanoyl-[acp] + 0.135 Octadecenoyl-[acp] + 0.039 Hexadecadienoyl-[acp] -> Phosphatidate used for phosphatidylethanolamine + Acyl-carrier protein
   Genes: g126602

3. Cdp-diacylglycerol synthetase (phosphatidate cytidylyltransferase )
   Phosphatidate used for phosphatidylethanolamine + CTP -> Pyrophosphate + Cdp-diacylglycerol used for phosphatidylethanolamine
   Genes: g181254

4. Cdp-diacylglycerol synthetase (phosphatidate cytidylyltransferase )
   Pyrophosphate + Cdp-diacylglycerol used for phosphatidylethanolamine -> Phosphatidate used for phosphatidylethanolamine + CTP
   Genes: g181254

5. Phosphatidylserine synthase
   L-Serine + Cdp-diacylglycerol used for phosphatidylethanolamine -> Phosphatidylserine used for phosphatidylethanolamine + CMP
   Genes: g51030

6. Phosphatidylserine decarboxylase
   Phosphatidylserine used for phosphatidylethanolamine -> CO2 + Phosphatidylethanolamine
   Genes: (((g194479 or g35440) or g202968) or g50299) or g41614

7. Phosphatidylserine synthase
   Phosphatidylserine used for phosphatidylethanolamine + CMP -> L-Serine + Cdp-diacylglycerol used for phosphatidylethanolamine
   Genes: g51030

8. Glycerol-3-phosphate acyltransferase
   0.011 Tetradecenoyl-[acp] + 0.282 Octadecadienoyl-[acp] + 0.041 Heptadecanoyl-[acp] + 0.015 Tetradecanoyl-[acp] + 0.046 Hexadecenoyl-[acp] + 0.001 Pentadecanoyl-[acp] + 0.24 Hexadecanoyl-[acp] + Glycerone phosphate + 0.093 Octadecanoyl-[acp] + 0.002 Eicosanoyl-[acp] + 0.065 Octadecatrienoyl-[acp] + 0.03 Dodecanoyl-[acp] + 0.135 Octadecenoyl-[acp] + 0.039 Hexadecadienoyl-[acp] -> Acyl-carrier protein + 1-acyl-sn-glycerone phosphate used for phosphatidylethanolamine
   Genes: g188006

9. Acyldihydroxyacetonephosphate reductase/ acylglycerone-phosphate reductase
   NADPH + 1-acyl-sn-glycerone phosphate used for phosphatidylethanolamine -> 1-acyl-sn-glycerol-3-phosphate used for phosphatidylethanolamine + NADP(+)
   Genes: g184098